# beta-Alanine metabolism - Aurantimicrobium sp. INA4
KEGG pathway aut00410
Organism: Aurantimicrobium sp. INA4 (Prokaryotes > Bacteria > Actinomycetota > Aurantimicrobium)
Genes are placed on KEGG's reference pathway by orthology. The organism may not use every step.
Only part of this genome's gene assignments is listed here.
Class: Metabolism > Metabolism of other amino acids

Reactions:
  Propanoyl-CoA <=> Propenoyl-CoA. Propanoyl-CoA + Oxygen <=> Propenoyl-CoA + Hydrogen peroxide (R12356, EC 1.3.3.6). Catalysed by acyl-CoA oxidase: AINA4_00910.
  3-Oxopropanoate => Acetyl-CoA. 3-Oxopropanoate + CoA + NAD+ <=> Acetyl-CoA + CO2 + NADH + H+ (R00705, EC 1.2.1.18, 1.2.1.27). Catalysed by malonate-semialdehyde dehydrogenase (acetylating) / methylmalonate-semialdehyde dehydrogenase: AINA4_04210.
  3-Oxopropanoate => Acetyl-CoA. 3-Oxopropanoate + CoA + NADP+ <=> Acetyl-CoA + CO2 + NADPH + H+ (R00706, EC 1.2.1.18). Catalysed by malonate-semialdehyde dehydrogenase (acetylating) / methylmalonate-semialdehyde dehydrogenase: AINA4_04210.
  beta-Alanine <=> 3-Oxopropanoate. beta-Alanine + 2-Oxoglutarate <=> 3-Oxopropanoate + L-Glutamate (R00908, EC 2.6.1.19). Catalysed by 4-aminobutyrate aminotransferase / (S)-3-amino-2-methylpropionate transaminase / 5-aminovalerate transaminase: gabT (AINA4_04970).
  beta-Alanine => Pantothenate. ATP + (R)-Pantoate + beta-Alanine <=> AMP + Diphosphate + Pantothenate (R02473, EC 6.3.2.1). Catalysed by pantoate--beta-alanine ligase: panC (AINA4_01280).
  3-Aminopropanal => beta-Alanine. 3-Aminopropanal + NAD+ + H2O <=> beta-Alanine + NADH + H+ (R00904, EC 1.2.1.3). Catalysed by aldehyde dehydrogenase (NAD+): AINA4_03930, AINA4_13080.
  4-Aminobutyraldehyde => 4-Aminobutanoate. 4-Aminobutyraldehyde + NAD+ + H2O <=> 4-Aminobutanoate + NADH + H+ (R02549, EC 1.2.1.3). Catalysed by aldehyde dehydrogenase (NAD+): AINA4_03930, AINA4_13080.
